Pathway: Citrate cycle (TCA cycle) - Acinetobacter baumannii BJAB07104
KEGG pathway abj00020
Organism: Acinetobacter baumannii BJAB07104 (Prokaryotes > Bacteria > other Gammaproteobacteria > Acinetobacter)
Genes are placed on KEGG's reference pathway by orthology. The organism may not use every step.
Class: Metabolism > Carbohydrate metabolism

[Citrate cycle, second carbon oxidation, 2-oxoglutarate => oxaloacetate (module M00011, complete in this genome)]
1. 2-Oxoglutarate + Enzyme N6-(lipoyl)lysine => [Dihydrolipoyllysine-residue succinyltransferase] S-succinyldihydrolipoyllysine. 2-Oxoglutarate + Thiamin diphosphate <=> 3-Carboxy-1-hydroxypropyl-ThPP + CO2 (R00621, EC 1.2.4.2). Catalysed by 2-oxoglutarate dehydrogenase E1 component: BJAB07104_03039. Then: 3-Carboxy-1-hydroxypropyl-ThPP + Enzyme N6-(lipoyl)lysine <=> [Dihydrolipoyllysine-residue succinyltransferase] S-succinyldihydrolipoyllysine + Thiamin diphosphate (R03316, EC 1.2.4.2). Catalysed by 2-oxoglutarate dehydrogenase E1 component: BJAB07104_03039. Alternatively: 2-Oxoglutarate + Enzyme N6-(lipoyl)lysine <=> [Dihydrolipoyllysine-residue succinyltransferase] S-succinyldihydrolipoyllysine + CO2 (R01700, EC 1.2.4.2). Catalysed by 2-oxoglutarate dehydrogenase E1 component: BJAB07104_03039.
2. [Dihydrolipoyllysine-residue succinyltransferase] S-succinyldihydrolipoyllysine <=> Succinyl-CoA + Enzyme N6-(dihydrolipoyl)lysine. Succinyl-CoA + Enzyme N6-(dihydrolipoyl)lysine <=> CoA + [Dihydrolipoyllysine-residue succinyltransferase] S-succinyldihydrolipoyllysine (R02570, EC 2.3.1.61). Catalysed by 2-oxoglutarate dehydrogenase E2 component (dihydrolipoamide succinyltransferase): BJAB07104_03038.
3. Enzyme N6-(dihydrolipoyl)lysine <=> Enzyme N6-(lipoyl)lysine. Enzyme N6-(dihydrolipoyl)lysine + NAD+ <=> Enzyme N6-(lipoyl)lysine + NADH + H+ (R07618, EC 1.8.1.4). Catalysed by dihydrolipoyl dehydrogenase: BJAB07104_02013, BJAB07104_03037, BJAB07104_03273.
4. Succinyl-CoA <=> Succinate. ATP + Succinate + CoA <=> ADP + Orthophosphate + Succinyl-CoA (R00405, EC 6.2.1.5). Catalysed by succinyl-CoA synthetase alpha subunit: BJAB07104_03035; succinyl-CoA synthetase beta subunit: BJAB07104_03036. Alternatively: Succinyl-CoA + Acetate <=> Acetyl-CoA + Succinate (R10343, EC 2.8.3.18). Catalysed by succinyl-CoA:acetate CoA-transferase: BJAB07104_03521.
5. Succinate <=> Fumarate. Quinone + Succinate <=> Hydroquinone + Fumarate (R02164, EC 1.3.5.1). Catalysed by succinate dehydrogenase flavoprotein subunit: BJAB07104_03042; succinate dehydrogenase iron-sulfur subunit: BJAB07104_03041; succinate dehydrogenase cytochrome b subunit: BJAB07104_03044; succinate dehydrogenase membrane anchor subunit: BJAB07104_03043.
6. Fumarate <=> (S)-Malate. (S)-Malate <=> Fumarate + H2O (R01082, EC 4.2.1.2). Catalysed by fumarate hydratase, class I: BJAB07104_00537; fumarate hydratase, class II: BJAB07104_01630.
7. (S)-Malate => Oxaloacetate. (S)-Malate + NAD+ <=> Oxaloacetate + NADH + H+ (R00342, EC 1.1.1.37). Catalysed by malate dehydrogenase: BJAB07104_03310. Alternatively: (S)-Malate + Quinone <=> Oxaloacetate + Hydroquinone (R00361, EC 1.1.5.4). Catalysed by malate dehydrogenase (quinone): BJAB07104_01021.

[Pyruvate oxidation, pyruvate => acetyl-CoA (module M00307, complete in this genome)]
1. Pyruvate + Thiamin diphosphate => 2-(alpha-Hydroxyethyl)thiamine diphosphate. Pyruvate + Thiamin diphosphate <=> 2-(alpha-Hydroxyethyl)thiamine diphosphate + CO2 (R00014, EC 1.2.4.1). Catalysed by pyruvate dehydrogenase E1 component: BJAB07104_03621.
2. 2-(alpha-Hydroxyethyl)thiamine diphosphate + Enzyme N6-(lipoyl)lysine <=> [Dihydrolipoyllysine-residue acetyltransferase] S-acetyldihydrolipoyllysine + Thiamin diphosphate (R03270, EC 1.2.4.1). Catalysed by pyruvate dehydrogenase E1 component: BJAB07104_03621.
3. [Dihydrolipoyllysine-residue acetyltransferase] S-acetyldihydrolipoyllysine <=> Acetyl-CoA + Enzyme N6-(dihydrolipoyl)lysine. Acetyl-CoA + Enzyme N6-(dihydrolipoyl)lysine <=> CoA + [Dihydrolipoyllysine-residue acetyltransferase] S-acetyldihydrolipoyllysine (R02569, EC 2.3.1.12). Catalysed by pyruvate dehydrogenase E2 component (dihydrolipoyllysine-residue acetyltransferase): BJAB07104_02014, BJAB07104_03620.
* Alternative to steps 1-3: Pyruvate => Acetyl-CoA. Pyruvate + CoA + NAD+ <=> Acetyl-CoA + CO2 + NADH + H+ (R00209, EC 1.2.1.104). Catalysed by pyruvate dehydrogenase E1 component: BJAB07104_03621; dihydrolipoyl dehydrogenase: BJAB07104_02013, BJAB07104_03037, BJAB07104_03273; pyruvate dehydrogenase E2 component (dihydrolipoyllysine-residue acetyltransferase): BJAB07104_02014, BJAB07104_03620.
4. Enzyme N6-(dihydrolipoyl)lysine <=> Enzyme N6-(lipoyl)lysine. Reaction R07618 (BJAB07104_02013, BJAB07104_03037, BJAB07104_03273), as in step 3 of module M00011.

[Citrate cycle, first carbon oxidation, oxaloacetate => 2-oxoglutarate (module M00010, complete in this genome)]
1. Oxaloacetate + Acetyl-CoA <=> Citrate. Citrate + CoA <=> Acetyl-CoA + H2O + Oxaloacetate (R00351, EC 2.3.3.1, 2.3.3.5). Catalysed by citrate synthase: BJAB07104_03045; 2-methylcitrate synthase: BJAB07104_00115.
2. Citrate <=> Isocitrate. Reaction R01325 then R01900 or R01324. No gene is listed for this step.
3. Isocitrate => 2-Oxoglutarate. Isocitrate + NADP+ <=> Oxalosuccinate + NADPH + H+ (R01899, EC 1.1.1.42). Catalysed by isocitrate dehydrogenase: BJAB07104_02844, BJAB07104_02846. Then: Oxalosuccinate <=> 2-Oxoglutarate + CO2 (R00268, EC 1.1.1.42). Catalysed by isocitrate dehydrogenase: BJAB07104_02844, BJAB07104_02846. Alternatively: Isocitrate + NADP+ <=> 2-Oxoglutarate + CO2 + NADPH + H+ (R00267, EC 1.1.1.42). Catalysed by isocitrate dehydrogenase: BJAB07104_02844, BJAB07104_02846.

[Further reactions]
* Oxaloacetate => Phosphoenolpyruvate. GTP + Oxaloacetate <=> GDP + Phosphoenolpyruvate + CO2 (R00431, EC 4.1.1.32). Catalysed by phosphoenolpyruvate carboxykinase (GTP): BJAB07104_03004.
* Oxaloacetate => Phosphoenolpyruvate. ITP + Oxaloacetate <=> IDP + Phosphoenolpyruvate + CO2 (R00726, EC 4.1.1.32). Catalysed by phosphoenolpyruvate carboxykinase (GTP): BJAB07104_03004.

[Other genes on the map]
* BJAB07104_00607: Aconitase
* BJAB07104_02485: Aconitase

[Modules complete in this genome]
* Citrate cycle, first carbon oxidation, oxaloacetate => 2-oxoglutarate (M00010)
* Citrate cycle, second carbon oxidation, 2-oxoglutarate => oxaloacetate (M00011)
* Gluconeogenesis, oxaloacetate => fructose-6P (M00003)
* Pyruvate oxidation, pyruvate => acetyl-CoA (M00307)
* Methylcitrate cycle (M00982)
